Pathway: Nucleotide metabolism - Algoriphagus sanaruensis
KEGG pathway alm01232
Organism: Algoriphagus sanaruensis (Prokaryotes > Bacteria > Bacteroidota > Algoriphagus)
Derived from the reference map by orthology, which does not show that the pathway is active here.
Class: Pathway map

Deoxyribonucleotide biosynthesis, ADP/GDP/CDP/UDP => dATP/dGTP/dCTP/dUTP (module M00053, complete in this genome):
1. ADP => dADP. dADP + Thioredoxin disulfide + H2O <=> Thioredoxin + ADP (R02017, EC 1.17.4.1). Catalysed by ribonucleoside-diphosphate reductase alpha chain: AO498_00670; ribonucleoside-diphosphate reductase beta chain: AO498_00665.
2. dADP <=> dATP. ATP + dADP <=> ADP + dATP (R01137, EC 2.7.4.6). Catalysed by nucleoside-diphosphate kinase: AO498_02080.
3. New starting compound: GDP => dGDP. dGDP + Thioredoxin disulfide + H2O <=> GDP + Thioredoxin (R02019, EC 1.17.4.1). Catalysed by ribonucleoside-diphosphate reductase alpha chain: AO498_00670; ribonucleoside-diphosphate reductase beta chain: AO498_00665.
4. dGDP <=> dGTP. ATP + dGDP <=> ADP + dGTP (R01857, EC 2.7.4.6). Catalysed by nucleoside-diphosphate kinase: AO498_02080.
5. New starting compound: CDP => dCDP. dCDP + Thioredoxin disulfide + H2O <=> Thioredoxin + CDP (R02024, EC 1.17.4.1). Catalysed by ribonucleoside-diphosphate reductase alpha chain: AO498_00670; ribonucleoside-diphosphate reductase beta chain: AO498_00665.
6. dCDP <=> dCTP. ATP + dCDP <=> ADP + dCTP (R02326, EC 2.7.4.6). Catalysed by nucleoside-diphosphate kinase: AO498_02080.
7. New starting compound: UDP <=> dUDP. dUDP + Thioredoxin disulfide + H2O <=> Thioredoxin + UDP (R02018, EC 1.17.4.1). Catalysed by ribonucleoside-diphosphate reductase alpha chain: AO498_00670; ribonucleoside-diphosphate reductase beta chain: AO498_00665.
8. dUDP <=> dUTP. ATP + dUDP <=> ADP + dUTP (R02331, EC 2.7.4.6). Catalysed by nucleoside-diphosphate kinase: AO498_02080.

Guanine ribonucleotide biosynthesis, IMP => GDP,GTP (module M00050, complete in this genome):
1. IMP => Xanthosine 5'-phosphate. IMP + NAD+ + H2O <=> Xanthosine 5'-phosphate + NADH + H+ (R01130, EC 1.1.1.205). Catalysed by IMP dehydrogenase: AO498_04495.
2. Xanthosine 5'-phosphate => GMP. ATP + Xanthosine 5'-phosphate + Ammonia <=> AMP + Diphosphate + GMP (R01230, EC 6.3.5.2). Catalysed by GMP synthase (glutamine-hydrolysing): guaA (AO498_06840). Alternatively: ATP + Xanthosine 5'-phosphate + L-Glutamine + H2O <=> AMP + Diphosphate + GMP + L-Glutamate (R01231, EC 6.3.5.2). Catalysed by GMP synthase (glutamine-hydrolysing): guaA.
3. GMP <=> GDP. ATP + GMP <=> ADP + GDP (R00332, EC 2.7.4.8). Catalysed by guanylate kinase: AO498_04995.
4. GDP <=> GTP. ATP + GDP <=> ADP + GTP (R00330, EC 2.7.4.6). Catalysed by nucleoside-diphosphate kinase: AO498_02080.

Pyrimidine ribonucleotide biosynthesis, UMP => UDP/UTP,CDP/CTP (module M00052, complete in this genome):
1. UMP <=> UDP. ATP + UMP <=> ADP + UDP (R00158, EC 2.7.4.22). Catalysed by uridylate kinase: pyrH (AO498_05420).
2. UDP <=> UTP. ATP + UDP <=> ADP + UTP (R00156, EC 2.7.4.6). Catalysed by nucleoside-diphosphate kinase: AO498_02080.
3. UTP => CTP. ATP + UTP + Ammonia <=> ADP + Orthophosphate + CTP (R00571, EC 6.3.4.2). Catalysed by CTP synthase: AO498_06650. Alternatively: ATP + UTP + L-Glutamine + H2O <=> ADP + Orthophosphate + CTP + L-Glutamate (R00573, EC 6.3.4.2). Catalysed by CTP synthase: AO498_06650.
4. CTP <=> CDP. ATP + CDP <=> ADP + CTP (R00570, EC 2.7.4.6). Catalysed by nucleoside-diphosphate kinase: AO498_02080.

Adenine ribonucleotide biosynthesis, IMP => ADP,ATP (module M00049, complete in this genome):
1. IMP => N6-(1,2-Dicarboxyethyl)-AMP. GTP + IMP + L-Aspartate <=> GDP + Orthophosphate + N6-(1,2-Dicarboxyethyl)-AMP (R01135, EC 6.3.4.4). Catalysed by adenylosuccinate synthase: AO498_08000.
2. N6-(1,2-Dicarboxyethyl)-AMP => AMP. N6-(1,2-Dicarboxyethyl)-AMP <=> Fumarate + AMP (R01083, EC 4.3.2.2). Catalysed by adenylosuccinate lyase: AO498_15425.
3. AMP <=> ADP. ATP + AMP <=> 2 ADP (R00127, EC 2.7.4.3). Catalysed by adenylate kinase: AO498_00770.
4. ADP <=> ATP. ATP + NDP <=> ADP + Nucleoside triphosphate (R00331, EC 2.7.4.6). Catalysed by nucleoside-diphosphate kinase: AO498_02080.

Pyrimidine deoxyribonucleotide biosynthesis, UDP => dTTP (module M00938, partly present):
1. UDP <=> dUDP. Reaction R02018 (AO498_00670, AO498_00665), as in step 7 of module M00053.
2. dUDP <=> dUTP. Reaction R02331 (AO498_02080), as in step 8 of module M00053.
3. dUTP => dUMP. Reaction R02100. No gene is listed for this step.
4. dUMP => dTMP. dUMP + 5,10-Methylenetetrahydrofolate <=> Dihydrofolate + dTMP (R02101, EC 2.1.1.45). Catalysed by thymidylate synthase: AO498_14200.
5. dTMP => dTDP. Reaction R02094. No gene is listed for this step.
6. dTDP <=> dTTP. ATP + dTDP <=> ADP + dTTP (R02093, EC 2.7.4.6). Catalysed by nucleoside-diphosphate kinase: AO498_02080.

Guanine ribonucleotide degradation, GMP => Urate (module M00959, partly present):
1. GMP => Guanosine. GMP + H2O <=> Guanosine + Orthophosphate (R01227, EC 3.1.3.5). Catalysed by 5'/3'-nucleotidase: AO498_12505.
2. Guanosine <=> Guanine. Guanosine + Orthophosphate <=> Guanine + alpha-D-Ribose 1-phosphate (R02147, EC 2.4.2.1). Catalysed by purine-nucleoside phosphorylase: AO498_04850.
3. Guanine => Xanthine. Guanine + H2O <=> Xanthine + Ammonia (R01676, EC 3.5.4.3). Catalysed by guanine deaminase: AO498_06425.
4. Xanthine => Urate. Reaction R02103 or R02107. No gene is listed for this step.

Further reactions:
  IMP => Inosine. IMP + H2O <=> Inosine + Orthophosphate (R01126, EC 3.1.3.5). Catalysed by 5'/3'-nucleotidase: AO498_12505.
  AMP => Adenosine. AMP + H2O <=> Adenosine + Orthophosphate (R00183, EC 3.1.3.5). Catalysed by 5'/3'-nucleotidase: AO498_12505.
  Inosine <=> Hypoxanthine. Inosine + Orthophosphate <=> Hypoxanthine + alpha-D-Ribose 1-phosphate (R01863, EC 2.4.2.1). Catalysed by purine-nucleoside phosphorylase: AO498_04850.
  Adenine => Hypoxanthine. Adenine + H2O <=> Hypoxanthine + Ammonia (R01244, EC 3.5.4.2). Catalysed by adenine deaminase: AO498_00725.
  Hypoxanthine => IMP. IMP + Diphosphate <=> Hypoxanthine + 5-Phospho-alpha-D-ribose 1-diphosphate (R01132, EC 2.4.2.8). Catalysed by hypoxanthine phosphoribosyltransferase: AO498_00775.
  dGTP => Deoxyguanosine. dGTP + H2O <=> Deoxyguanosine + Triphosphate (R01856, EC 3.1.5.1). Catalysed by dGTPase: AO498_02335.
  dGMP => Deoxyguanosine. dGMP + H2O <=> Deoxyguanosine + Orthophosphate (R01968, EC 3.1.3.5). Catalysed by 5'/3'-nucleotidase: AO498_12505.
  Deoxyguanosine <=> Guanine. Deoxyguanosine + Orthophosphate <=> Guanine + 2-Deoxy-D-ribose 1-phosphate (R01969, EC 2.4.2.1). Catalysed by purine-nucleoside phosphorylase: AO498_04850.
  Guanine => GMP. GMP + Diphosphate <=> Guanine + 5-Phospho-alpha-D-ribose 1-diphosphate (R01229, EC 2.4.2.8). Catalysed by hypoxanthine phosphoribosyltransferase: AO498_00775.
  dGMP <=> dGDP. ATP + dGMP <=> ADP + dGDP (R02090, EC 2.7.4.8). Catalysed by guanylate kinase: AO498_04995.
  Uracil => UMP. UMP + Diphosphate <=> Uracil + 5-Phospho-alpha-D-ribose 1-diphosphate (R00966, EC 2.4.2.9). Catalysed by uracil phosphoribosyltransferase: AO498_00795; pyrimidine operon attenuation protein / uracil phosphoribosyltransferase: AO498_00875, AO498_15360.
  UMP => Uridine. UMP + H2O <=> Uridine + Orthophosphate (R00963, EC 3.1.3.5). Catalysed by 5'/3'-nucleotidase: AO498_12505.
  Uridine => UMP. ATP + Uridine <=> ADP + UMP (R00964, EC 2.7.1.48). Catalysed by uridine kinase: AO498_03705.
  Uridine => UMP. GTP + Uridine <=> GDP + UMP (R00968, EC 2.7.1.48). Catalysed by uridine kinase: AO498_03705.
  Uridine <=> Uracil. Uridine + Orthophosphate <=> Uracil + alpha-D-Ribose 1-phosphate (R01876, EC 2.4.2.3). Catalysed by uridine phosphorylase: AO498_03785.
  CMP => Cytidine. CMP + H2O <=> Cytidine + Orthophosphate (R00511, EC 3.1.3.5). Catalysed by 5'/3'-nucleotidase: AO498_12505.
  Cytidine => CMP. ATP + Cytidine <=> ADP + CMP (R00513, EC 2.7.1.48). Catalysed by uridine kinase: AO498_03705.
  CMP <=> CDP. ATP + CMP <=> ADP + CDP (R00512, EC 2.7.4.25). Catalysed by CMP/dCMP kinase: AO498_00720.
  Cytidine => CMP. GTP + Cytidine <=> GDP + CMP (R00517, EC 2.7.1.48). Catalysed by uridine kinase: AO498_03705.
  Cytidine => Uridine. Cytidine + H2O <=> Uridine + Ammonia (R01878, EC 3.5.4.5). Catalysed by cytidine deaminase: AO498_01210.
  dCMP => dUMP. dCMP + H2O <=> dUMP + Ammonia (R01663, EC 3.5.4.12). Catalysed by dCMP deaminase: AO498_10740.
  dUMP => Deoxyuridine. dUMP + H2O <=> Deoxyuridine + Orthophosphate (R02102, EC 3.1.3.5). Catalysed by 5'/3'-nucleotidase: AO498_12505.
  Deoxyuridine => dUMP. ATP + Deoxyuridine <=> ADP + dUMP (R02099, EC 2.7.1.21). Catalysed by thymidine kinase: AO498_01705.
  dCMP => Deoxycytidine. dCMP + H2O <=> Deoxycytidine + Orthophosphate (R01664, EC 3.1.3.5). Catalysed by 5'/3'-nucleotidase: AO498_12505.
  Deoxycytidine => dCMP. ATP + Deoxycytidine <=> ADP + dCMP (R01666, EC 2.7.1.74). Catalysed by deoxyadenosine/deoxycytidine kinase: AO498_11275.
  dCMP <=> dCDP. ATP + dCMP <=> ADP + dCDP (R01665, EC 2.7.4.25). Catalysed by CMP/dCMP kinase: AO498_00720.
  Deoxycytidine => Deoxyuridine. Deoxycytidine + H2O <=> Deoxyuridine + Ammonia (R02485, EC 3.5.4.5). Catalysed by cytidine deaminase: AO498_01210.
  dTMP => Thymidine. dTMP + H2O <=> Thymidine + Orthophosphate (R01569, EC 3.1.3.5). Catalysed by 5'/3'-nucleotidase: AO498_12505.
  Thymidine => dTMP. ATP + Thymidine <=> ADP + dTMP (R01567, EC 2.7.1.21). Catalysed by thymidine kinase: AO498_01705.
  dTTP => dTMP. dTTP + H2O <=> dTMP + Diphosphate (R11323, EC 3.6.1.-). Catalysed by nucleoside triphosphate pyrophosphatase: AO498_11460.
  Adenosine <=> Adenine. Adenosine + Orthophosphate <=> Adenine + alpha-D-Ribose 1-phosphate (R01561, EC 2.4.2.1). Catalysed by purine-nucleoside phosphorylase: AO498_04850.
  Xanthine => Xanthosine 5'-phosphate. Xanthosine 5'-phosphate + Diphosphate <=> Xanthine + 5-Phospho-alpha-D-ribose 1-diphosphate (R02142, EC 2.4.2.8). Catalysed by hypoxanthine phosphoribosyltransferase: AO498_00775.
  Xanthosine 5'-phosphate => Xanthosine. Xanthosine 5'-phosphate + H2O <=> Xanthosine + Orthophosphate (R02719, EC 3.1.3.5). Catalysed by 5'/3'-nucleotidase: AO498_12505.
  Xanthosine <=> Xanthine. Xanthosine + Orthophosphate <=> Xanthine + alpha-D-Ribose 1-phosphate (R02297, EC 2.4.2.1). Catalysed by purine-nucleoside phosphorylase: AO498_04850.
  UTP => UMP. UTP + H2O <=> UMP + Diphosphate (R00662, EC 3.6.1.-). Catalysed by nucleoside triphosphate pyrophosphatase: AO498_11460.
  CTP => CMP. CTP + H2O <=> CMP + Diphosphate (R00515, EC 3.6.1.-). Catalysed by nucleoside triphosphate pyrophosphatase: AO498_11460.
  XTP => Xanthosine 5'-phosphate. XTP + H2O <=> Xanthosine 5'-phosphate + Diphosphate (R02720, EC 3.6.1.66). Catalysed by XTP/dITP diphosphohydrolase: AO498_03710.
  dIDP <=> dITP. ATP + dIDP <=> ADP + dITP (R03530, EC 2.7.4.6). Catalysed by nucleoside-diphosphate kinase: AO498_02080.
  dITP => 2'-Deoxyinosine 5'-phosphate. dITP + H2O <=> 2'-Deoxyinosine 5'-phosphate + Diphosphate (R03531, EC 3.6.1.66). Catalysed by XTP/dITP diphosphohydrolase: AO498_03710.
  2'-Deoxyinosine 5'-phosphate => Deoxyinosine. 2'-Deoxyinosine 5'-phosphate + H2O <=> Deoxyinosine + Orthophosphate (R12958, EC 3.1.3.5). Catalysed by 5'/3'-nucleotidase: AO498_12505.
  Deoxyinosine <=> Hypoxanthine. Deoxyinosine + Orthophosphate <=> Hypoxanthine + 2-Deoxy-D-ribose 1-phosphate (R02748, EC 2.4.2.1). Catalysed by purine-nucleoside phosphorylase: AO498_04850.
  XTP => XDP. XTP + H2O <=> XDP + Orthophosphate (R12589, EC 3.6.1.73). Catalysed by inosine/xanthosine triphosphatase: AO498_01960.
  ITP => IDP. ITP + H2O <=> IDP + Orthophosphate (R00719, EC 3.6.1.73). Catalysed by inosine/xanthosine triphosphatase: AO498_01960.
  IDP <=> ITP. ATP + IDP <=> ADP + ITP (R00722, EC 2.7.4.6). Catalysed by nucleoside-diphosphate kinase: AO498_02080.
  dAMP <=> dADP. ATP + dAMP <=> ADP + dADP (R01547, EC 2.7.4.3). Catalysed by adenylate kinase: AO498_00770.
  dAMP => Deoxyadenosine. dAMP + H2O <=> Deoxyadenosine + Orthophosphate (R02088, EC 3.1.3.5). Catalysed by 5'/3'-nucleotidase: AO498_12505.
  Deoxyadenosine => dAMP. ATP + Deoxyadenosine <=> ADP + dAMP (R02089, EC 2.7.1.76). Catalysed by deoxyadenosine/deoxycytidine kinase: AO498_11275.
  Deoxyadenosine <=> Adenine. Deoxyadenosine + Orthophosphate <=> Adenine + 2-Deoxy-D-ribose 1-phosphate (R02557, EC 2.4.2.1). Catalysed by purine-nucleoside phosphorylase: AO498_04850.

Modules complete in this genome:
  Adenine ribonucleotide biosynthesis, IMP => ADP,ATP (M00049)
  Guanine ribonucleotide biosynthesis, IMP => GDP,GTP (M00050)
  Pyrimidine ribonucleotide biosynthesis, UMP => UDP/UTP,CDP/CTP (M00052)
  Deoxyribonucleotide biosynthesis, ADP/GDP/CDP/UDP => dATP/dGTP/dCTP/dUTP (M00053)
